One subsystem of AGORA2 Actinobacillus pleuropneumoniae serovar 3 str JL03, a genome-scale metabolic model of Actinobacillus pleuropneumoniae serovar 3 str JL03, version 2.01: 26 reactions and 42 genes.

- Aminoacetaldehyde + H2O + NAD+ ⇌ Glycine + 2 H+ + NADH in the cytosol. aldehyde dehydrogenase (aminoacetaldehyde, nad[c]) (EC 1.2.1.3), encoded by WP_005602934.1 or APJL_RS10400.
- (R)-Acetoin ⇌ (S)-Acetoin in the cytosol. (R)-Acetoin racemase, encoded by APJL_RS09385 or WP_012263401.1.
- CO2 + NADH + Succinyl-CoA → 2-Oxoglutarate + CoA + NAD+ in the cytosol. 2-Oxogluterate synthase (EC 1.2.4.2, 1.8.1.4, 2.3.1.61), encoded by APJL_RS02380 or APJL_RS02375.
- D-Glyceraldehyde + H+ + NADH ⇌ Glycerol + NAD+ in the cytosol. alcohol dehydrogenase (glycerol) (EC 1.1.1.1), encoded by APJL_RS05050 or APJL_RS10130.
- butanol + NAD+ ⇌ Butanal + H+ + NADH in the cytosol. alcohol dehydrogenase (butanol) (EC 1.1.1.-), encoded by unknown gene and APJL_RS09635.
- L-lactate → Acetaldehyde + Formate in the cytosol. S lactate acetaldehyde lyase formate forming, encoded by WP_005599987.1 or APJL_RS05070.
- Acetaldehyde + CoA + NAD+ ⇌ Acetyl-CoA + H+ + NADH in the cytosol. acetaldehyde dehydrogenase (acetylating) (EC 1.2.1.10), encoded by APJL_RS05050.
- Acetyl-CoA + Carboxybiotin-carboxyl-carrier protein → Holocarboxylase (biotin covalent bound to Lys residue of apoC) + Malonyl-CoA in the cytosol. Acetyl-CoA:carbon-dioxide ligase (ADP-forming) (EC 6.4.1.2), encoded by (APJL_RS03055 and APJL_RS07565) or WP_005618405.1.
- Acetyl-CoA + phosphate ⇌ Acetyl phosphate + CoA in the cytosol. phosphotransacetylase (EC 2.3.1.8), encoded by APJL_RS03105 or WP_005604046.1.
- Acetate + ATP ⇌ Acetyl phosphate + ADP in the cytosol. acetate kinase (EC 2.7.2.1), encoded by APJL_RS03110 or DRF63_RS03465.
- Acetyl phosphate + H2O → Acetate + H+ + phosphate in the cytosol. acylphosphatase (2) (EC 3.6.1.7), encoded by APJL_RS00740.
- Acetate + Diphosphate → Acetyl phosphate + phosphate in the cytosol. Pyrophosphate:acetate phosphotransferase, encoded by APJL_RS06605 or arcC.
- glycolaldehyde + H+ + NADH ⇌ 1,2-Ethanediol + NAD+ in the cytosol. Lactaldehyde reductase (glycolaldehyde), encoded by WP_005602475.1 or APJL_RS08690.
- 2 Ferricytochrome c + L-lactate → 2 Ferrocytochrome C + 2 H+ + Pyruvate in the cytosol. L-Lactate dehydrogenase, irreversible, encoded by APJL_RS09580.
- 2-Oxobutanoate + H+ + Pyruvate → (S)-2-Aceto-2-hydroxybutanoate + CO2 in the cytosol. 2-aceto-2-hydroxybutanoate synthase (EC 2.2.1.6), encoded by DRF63_RS03870 or WP_005603275.1.
- D-lactate + NAD+ ⇌ H+ + NADH + Pyruvate in the cytosol. D-Lactate Dehydrogenase (EC 1.1.1.28), encoded by (APJL_RS03350 or WP_005617174.1) or (WP_005617174.1 or APJL_RS03350).
- CoA + Pyruvate → Acetyl-CoA + Formate in the cytosol. pyruvate formate lyase (EC 2.3.1.54), encoded by (APJL_RS01890 or APJL_RS05175) or APJL_RS05170.
- L-lactate + Ubiquinone-8 → Pyruvate + Ubiquinol-8 in the cytosol. L-Lactate dehydrogenase (ubiquinone) (EC 1.1.2.3), encoded by APJL_RS09580.
- L-lactate + Menaquinone 8 → Menaquinol 8 + Pyruvate in the cytosol. L-Lactate dehydrogenase (menaquinone) (EC 1.1.2.3), encoded by APJL_RS09580.
- H+ + Oxaloacetate + phosphate ⇌ CO2 + H2O + Phosphoenolpyruvate in the cytosol. phosphoenolpyruvate carboxylase, reversible (EC 4.1.1.31), encoded by APJL_RS01780 or WP_012262785.1.
- glycerone + Phosphoenolpyruvate → Dihydroxyacetone phosphate + Pyruvate in the cytosol. Dihydroxyacetone phosphotransferase (EC 2.7.1.121), encoded by APJL_RS00425 or APJL_RS00425 or APJL_RS00430 or APJL_RS00435.
- Dihydroxyacetone phosphate → methylglyoxal + phosphate in the cytosol. Methylglyoxal Synthase (EC 4.2.3.3), encoded by APJL_RS07625 or WP_005602156.1.
- Reduced glutathione + methylglyoxal → (R)-S-lactoylglutathionate(1-) in the cytosol. Lactoylglutathione Lyase (EC 4.4.1.5), encoded by APJL_RS00930 or WP_005600229.1.
- H2O + (R)-S-lactoylglutathionate(1-) → Reduced glutathione + H+ + D-lactate in the cytosol. Hydroxyacylglutathione Hydrolase (EC 3.1.2.6), encoded by WP_005607164.1 or APJL_RS02170.
- 2 Ferricytochrome c + D-lactate → 2 Ferrocytochrome C + 2 H+ + Pyruvate in the cytosol. D-Lactate dehydrogenase irreversible (EC 1.1.2.4, 1.1.2.5), encoded by WP_005617174.1 or APJL_RS03350.
- D-lactate + Ubiquinone-8 → Pyruvate + Ubiquinol-8 in the cytosol. D-lactate dehydrogenase (EC 1.1.2.4), encoded by APJL_RS03350 or WP_005617174.1.

Subsystem: Pyruvate metabolism